Porphyrin and chlorophyll metabolism in an organism or community that the file does not name
Subsystem of ModelinRefCondition_dhf_c (bgoli/cbmpy-dev), a genome-scale metabolic model of an organism or community that the file does not name. It holds 19 reactions.
The model file names no subsystems; reactions are grouped by the subsystem or pathway that their identifiers have in BiGG, VMH, KEGG or MetaCyc, so a group may be only a fragment of its pathway.

- H+ + NADPH + Precorrin 6A => NADP+ + Precorrin 6B in the cytosol. precorrin-6A reductase (EC 1.3.1.54), no gene assigned.
- 2 S-Adenosyl-L-methionine + Precorrin 6B => 2 H+ + CO2 + 2 S-Adenosyl-L-homocysteine + Precorrin 8 in the cytosol. precorrin-6Y C5,15-methyltransferase (decarboxylating) (EC 2.1.1.132), no gene assigned.
- 2 ATP + H2O + 2 L-Glutamine + Reduced ferredoxin + Hydrogenobyrinate => 2 ADP + H+ + Diphosphate + 2 L-Glutamate + Oxidized ferredoxin + Hydrogenobyrinate a,c diamide in the cytosol. Hydrogenobyrinate  <=> Hydrogenobyrinate a,c diamide, no gene assigned.
- H+ + Chlorophyllide a + Phytyl diphosphate => Diphosphate + Chlorophyll a in the cytosol. chlorophyll a synthase (EC 2.5.1.62), no gene assigned.
- S-Adenosyl-L-methionine + dihydrosirohydrochlorin => H+ + S-Adenosyl-L-homocysteine + Precorrin 3 A in the cytosol. precorrin-2 C20-methyltransferase (EC 2.1.1.130), no gene assigned.
- H+ + 0.5 O2 + Precorrin 3 A => Precorrin 3B in the cytosol. Precorrin 3A + Oxygen <=> Precorrin 3B, no gene assigned.
- S-Adenosyl-L-methionine + Precorrin 3B => 3 H+ + S-Adenosyl-L-homocysteine + Precorrin 4 in the cytosol. precorrin-3B C17-methyltransferase (EC 2.1.1.131), no gene assigned.
- S-Adenosyl-L-methionine + Precorrin 4 => H+ + S-Adenosyl-L-homocysteine + Precorrin 5 in the cytosol. precorrin-4 C11-methyltransferase (EC 2.1.1.133), no gene assigned.
- ATP + H+ + Cob(I)yrinate a,c diamide => Adenosyl cobyrinate diamide + Inorganic triphosphate in the cytosol. cob(I)yrinic acid a,c-diamide adenosyltransferase (EC 2.5.1.17), no gene assigned.
- 4 H+ + Uroporphyrinogen I => 4 CO2 + Coproporphyrinogen I in the cytosol. uroporphyrinogen decarboxylase (uroporphyrinogen I) (EC 4.1.1.37), no gene assigned.
- ATP + H2O + Protoporphyrin + magnesium <=> ADP + 3 H+ + Phosphate + Magnesium protoporphyrin in the cytosol. Mg-protoporphyrin IX magnesium-lyase (EC 6.6.1.1), no gene assigned.
- S-Adenosyl-L-methionine + Magnesium protoporphyrin => S-Adenosyl-L-homocysteine + Magnesium protoporphyrin monomethyl ester in the cytosol. S-adenosyl-L-methionine_magnesium-protoporphyrin-IX O-methyltransferase (EC 2.1.1.11), no gene assigned.
- H2O + NADP+ + Magnesium protoporphyrin monomethyl ester => H+ + NADPH + 13(1)-Hydroxy-magnesium-protoporphyrin IX 13-monomethyl ester in the cytosol. magnesium-protoporphyrin-IX 13-monomethyl ester,NADPH_h2o oxidoreductase (hydroxylating), no gene assigned.
- H+ + O2 + NADPH + 13(1)-Hydroxy-magnesium-protoporphyrin IX 13-monomethyl ester => 2 H2O + NADP+ + 13(1)-Oxo-magnesium-protoporphyrin IX 13-monomethyl ester in the cytosol. magnesium-protoporphyrin-IX 13-monomethyl ester,NADPH_oxygen oxidoreductase (hydroxylating) (EC 1.14.13.81), no gene assigned.
- H+ + O2 + NADPH + 13(1)-Oxo-magnesium-protoporphyrin IX 13-monomethyl ester => 2 H2O + NADP+ + Divinylprotochlorophyllide in the cytosol. magnesium-protoporphyrin-IX 13-monomethyl ester NADPH_oxygen oxidoreductase (hydroxylating) (EC 1.14.13.81), no gene assigned.
- H+ + NADPH + Divinylprotochlorophyllide => NADP+ + Protochlorophyllide in the cytosol. divinyl protochlorophyllide a 8-vinyl-reductase (EC 1.3.1.75), no gene assigned.
- NADP+ + 13(1)-Oxo-magnesium-protoporphyrin IX 13-monomethyl ester => H+ + NADPH + Divinylprotochlorophyllide in the cytosol. magnesium-protoporphyrin-IX 13-monomethyl ester,NADPH, no gene assigned.
- NADP+ + 13(1)-Hydroxy-magnesium-protoporphyrin IX 13-monomethyl ester => H+ + NADPH + 13(1)-Oxo-magnesium-protoporphyrin IX 13-monomethyl ester in the cytosol. magnesium-protoporphyrin-IX 13-monomethyl ester,NADPH, no gene assigned.
- H+ + O2 + NADPH + Magnesium protoporphyrin monomethyl ester => H2O + NADP+ + 13(1)-Hydroxy-magnesium-protoporphyrin IX 13-monomethyl ester in the cytosol. magnesium-protoporphyrin-IX 13-monomethyl ester,NADPH_oxygen oxidoreductase (hydroxylating) (EC 1.14.13.81), no gene assigned.